One subsystem of GCA_001729785.1 (dienerlab/2026_strain_course), a genome-scale metabolic model of an organism or community that the file does not name: 7 reactions and 5 genes.

1. UTP:alpha-D-glucose-1-phosphate uridylyltransferase, EC 2.7.7.64, 2.7.7.9
   UTP + Glucose-1-phosphate <=> PPi + UDP-glucose  (cytosol)
   Genes: CP017183_1_2427 or CP017183_1_2786
   MetaNetX MNXR100022

2. alpha-D-Glucose 1-phosphate 1,6-phosphomutase, EC 5.4.2.2
   Glucose-1-phosphate <=> D-glucose-6-phosphate  (cytosol)
   Genes: CP017183_1_1218 or CP017183_1_2792
   KEGG R08639; MetaNetX MNXR102548

3. D-Ribose 1,5-phosphomutase, EC 5.4.2.2
   Ribose 1-phosphate <=> ribose-5-phosphate  (cytosol)
   Genes: CP017183_1_1218 or CP017183_1_2792 or CP017183_1_615
   MetaNetX MNXR106810

4. alpha-D-Hexose 1-phosphate 1,6-phosphomutase, EC 5.4.2.2
   alpha-D-Hexose 1-phosphate <=> alpha-D-Hexose 6-phosphate  (cytosol)
   Genes: CP017183_1_1218 or CP017183_1_2792
   KEGG R03319; MetaNetX MNXR108091

5. UTP:beta-L-arabinose-1-phosphate uridylyltransferase, EC 2.7.7.64, 2.7.7.9
   UTP + beta-L-Arabinose 1-phosphate <=> PPi + UDP-L-arabinose  (cytosol)
   Genes: CP017183_1_2427 or CP017183_1_2786
   MetaNetX MNXR107934

6. alpha-D-glucose 1,6-phosphomutase, EC 5.4.2.2
   Glucose-1-phosphate <=> beta-D-Glucose 6-phosphate  (cytosol)
   Genes: CP017183_1_1218 or CP017183_1_2792

7. D-Ribose 1,5-phosphomutase, EC 5.4.2.2
   Ribose 1-phosphate <=> alpha-D-Ribose 5-phosphate  (cytosol)
   Genes: CP017183_1_1218 or CP017183_1_2792 or CP017183_1_615

Genes: CP017183_1_2427, CP017183_1_2786, CP017183_1_1218, CP017183_1_2792, CP017183_1_615

Subsystem: UDP-alpha-D-glucose biosynthesis I